One subsystem of Zea_mays_SEED_model (dengxiao01/model_contorl), a genome-scale metabolic model of Zea mays: 3 reactions.
The model file names no subsystems; reactions are grouped by the subsystem or pathway that their identifiers have in BiGG, VMH, KEGG or MetaCyc, so a group may be only a fragment of its pathway.

1. RXN-91, EC 2.4.1.-
   UDP-glucose + Ferulaldehyde ⇌ UDP + 2-methoxy-4-[(1E)-3-oxoprop-1-en-1-yl]phenyl beta-D-glucopyranoside  (cytosol_0)
   Genes: unknown gene

2. RXN-92, EC 2.4.1.-
   UDP-glucose + Sinapaldehyde ⇌ UDP + (E)-sinapaldehyde glucopyranoside  (cytosol_0)
   Genes: unknown gene

3. RXN-95, EC 2.4.1.-
   UDP-glucose + Dihydroconiferyl alcohol ⇌ UDP + dihydroconiferyl alcohol glucoside  (cytosol_0)
   Genes: unknown gene

Subsystem: monolignol glucosides biosynthesis